# De Novo Triacylglycerol Biosynthesis TG(14:0/15:0/20:0) (SMP0016225, PW017100)

Organism: Homo sapiens
Category: Metabolic

## Description
A triglyceride (TG, triacylglycerol, TAG, or triacylglyceride) is an ester derived from glycerol and three fatty acids. Triglycerides are the main constituents of body fat in humans and other animals, as well as vegetable fat. They are also present in the blood to enable the bidirectional transference of adipose fat and blood glucose from the liver, and are a major component of human skin oils. (Wikipedia) De novo biosynthesis of triglycerides is also known as the phosphatidic acid pathway, and it is mainly associated with the liver and adipose tissue. All membrane-localized enzymes are coloured dark green in the image. First, dihydroxyacetone phosphate (or glycerone phosphate) from glycolysis is used by the cytosolic enzyme glycerol-3-phosphate dehydrogenase [NAD(+)] to synthesize sn-glycerol 3-phosphate. Second, the mitochondrial outer membrane enzyme glycerol-3-phosphate acyltransferase esterifies an acyl-group to the sn-1 position of sn-glycerol 3-phosphate to form 1-acyl-sn-glycerol 3-phosphate (lysophosphatidic acid or LPA). The next three steps are localized to the endoplasmic reticulum membrane. The enzyme 1-acyl-sn-glycerol-3-phosphate acyltransferase converts LPA into phosphatidic acid (1,2-diacyl-sn-glycerol 3-phosphate) by esterifying an acyl-group to the sn-2 position of the glycerol backbone. Next, magnesium-dependent phosphatidate phosphatase catalyzes the conversion of phosphatidic acid into diacylglycerol. Last, the enzyme diacylglycerol O-acyltransferase synthesizes triacylglycerol from diacylglycerol and a fatty acyl-CoA.

## Proteins
Glycerol-3-phosphate acyltransferase 1, mitochondrial (GPAM, Q9HCL2); Glycerol-3-phosphate dehydrogenase [NAD(+)], cytoplasmic (GPD1, P21695); 1-acyl-sn-glycerol-3-phosphate acyltransferase alpha (AGPAT1, Q99943); Diacylglycerol O-acyltransferase 1 (DGAT1, O75907); Phosphatidate phosphatase LPIN1 (LPIN1, Q14693)

## Metabolites
Coenzyme A; DG(14:0/15:0/0:0); Dihydroxyacetone phosphate; Eicosanoyl-CoA; Glycerol 3-phosphate; Hydrogen Ion; LPA(14:0/0:0); NAD; NADH; PA(14:0/15:0); Pentadecanoyl-CoA; Phosphate; TG(14:0/15:0/20:0); Tetradecanoyl-CoA; Water

## Steps
1. NADH + Dihydroxyacetone phosphate + Hydrogen Ion => NAD + Glycerol 3-phosphate; catalyst: Glycerol-3-phosphate dehydrogenase [NAD(+)], cytoplasmic (GPD1)
2. Tetradecanoyl-CoA + Glycerol 3-phosphate => Coenzyme A + LPA(14:0/0:0); catalyst: Glycerol-3-phosphate acyltransferase 1, mitochondrial (GPAM)
3. Pentadecanoyl-CoA + LPA(14:0/0:0) => Coenzyme A + PA(14:0/15:0); catalyst: 1-acyl-sn-glycerol-3-phosphate acyltransferase alpha (AGPAT1)
4. Water + PA(14:0/15:0) => DG(14:0/15:0/0:0) + Phosphate; catalyst: Phosphatidate phosphatase LPIN1 (LPIN1)
5. Eicosanoyl-CoA + DG(14:0/15:0/0:0) => Coenzyme A + TG(14:0/15:0/20:0); catalyst: Diacylglycerol O-acyltransferase 1 (DGAT1)

## Linked pathways
Glycolysis via Dihydroxyacetone phosphate

## References
PMID 18238778, PMID 21873652, PMID 16214399, PMID 8944226, PMID 24549054, PMID 7772607, PMID 14702039, PMID 17974005